One subsystem of Path2Models BMID000000140884, a genome-scale metabolic model of Synechococcus elongatus (strain PCC 7942): 9 reactions and 5 genes.
The model assigns no subsystems; reactions are grouped by the KEGG pathway of their KEGG reaction, so a group may be only a fragment of its pathway. Arrows are two-way because the pipeline did not curate directions.

1. R02670, EC 1.11.1.21, 1.11.1.6
   2 H(+) + 2 hydrogen peroxide + 2 superoxide + Cinnavalininate ⇌ 2 3-hydroxyanthranilate + 4 dioxygen  (intracellular)
   Genes: Synpcc7942_B2620 or Synpcc7942_1656
   KEGG R02670

2. 5-Hydroxykynurenamine:oxygen oxidoreductase(deaminating)(flavin-containing), EC 1.4.3.4
   H2O + 5-hydroxykynurenamine + dioxygen ⇌ NH4(+) + H2O + hydrogen peroxide + quinoline-4,6-diol  (intracellular)
   Genes: Synpcc7942_0369
   KEGG R04908

3. 3-Hydroxykynurenamine:oxygen oxidoreductase(deaminating)(flavin-containing), EC 1.4.3.4
   dioxygen + 3-Hydroxykynurenamine ⇌ NH4(+) + hydrogen peroxide + quinoline-4,8-diol  (intracellular)
   Genes: Synpcc7942_0369
   KEGG R04907

4. 5-Hydroxytryptamine:oxygen oxidoreductase(deaminating)(flavin-containing), EC 1.4.3.21, 1.4.3.22, 1.4.3.4
   H(+) + H2O + serotonin + dioxygen ⇌ H(+) + (5-hydroxyindol-3-yl)acetaldehyde + NH4(+) + hydrogen peroxide  (intracellular)
   Genes: Synpcc7942_0369
   KEGG R02908

5. 5-Hydroxyindoleacetaldehyde:NAD+ oxidoreductase, EC 1.2.1.3
   2 H(+) + NADH(2-) + (5-hydroxyindol-3-yl)acetate ⇌ (5-hydroxyindol-3-yl)acetaldehyde + H2O + NAD(+)  (intracellular)
   Genes: Synpcc7942_0489
   KEGG R04903

6. 5-hydroxyindoleacetaldehyde:oxygen oxidoreductase, EC 1.2.3.1
   H(+) + (5-hydroxyindol-3-yl)acetate + hydrogen peroxide ⇌ (5-hydroxyindol-3-yl)acetaldehyde + H2O + dioxygen  (intracellular)
   Genes: Synpcc7942_0489
   KEGG R04904

7. Tryptamine:oxygen oxidoreductase(deaminating), EC 1.4.3.21, 1.4.3.22, 1.4.3.4
   H(+) + H2O + dioxygen + tryptaminium ⇌ H(+) + NH4(+) + hydrogen peroxide + indole-3-acetaldehyde  (intracellular)
   Genes: Synpcc7942_0369
   KEGG R02173

8. Indole-3-acetaldehyde:NAD+ oxidoreductase, EC 1.2.1.3
   H2O + indole-3-acetaldehyde + NAD(+) ⇌ 2 H(+) + NADH(2-) + indole-3-acetate  (intracellular)
   Genes: Synpcc7942_0489
   KEGG R02678

9. 3-Indoleacetonitrile aminohydrolase, EC 3.5.5.1
   H(+) + indole-3-acetonitrile + 2 H2O ⇌ H(+) + NH4(+) + indole-3-acetate  (intracellular)
   Genes: Synpcc7942_0839
   KEGG R03093

Subsystem: Tryptophan metabolism